SRR9220420.asm1 (Gibbons-Lab/2021_microbiome_course_data): genome-scale metabolic model of an organism or community that the file does not name
File SRR9220420.asm1.xml.gz in the GitHub repository Gibbons-Lab/2021_microbiome_course_data.
Description: This model was built with CarveMe version 1.5.1

The model has 2099 reactions, 1338 metabolites and 580 genes. Metabolites by compartment: cytosol 884, extracellular space 236, periplasm 218.
The model file names no subsystems; reactions are grouped by the subsystem or pathway that their identifiers have in BiGG, VMH, KEGG or MetaCyc, so a group may be only a fragment of its pathway.

Subsystems (reactions, genes):
- Exchange and demand reactions: 232, 0
- Transport, Inner Membrane: 173, 97
- Transport: 163, 110
- Alternate Carbon Metabolism: 123, 85
- Cofactor and Prosthetic Group Biosynthesis: 97, 70
- Nucleotide Salvage Pathway: 90, 52
- Glycerophospholipid metabolism: 88, 14
- Transport, Outer Membrane Porin: 71, 1
- Amino Acid Metabolism: 53, 24
- Inorganic Ion Transport and Metabolism: 43, 47
- Arginine and proline metabolism: 33, 23
- Cell Envelope Biosynthesis: 32, 22
- Glycolysis / Gluconeogenesis: 31, 39
- Purine and Pyrimidine Biosynthesis: 29, 27
- Oxidative Phosphorylation: 29, 27
- Transport, extracellular: 25, 29
- Transport, Outer Membrane: 24, 1
- Reactions with no subsystem: 24, 17
- Methionine Metabolism: 24, 14
- PHAs Metabolism: 23, 1
- Tyrosine, Tryptophan, and Phenylalanine Metabolism: 21, 19
- Valine, leucine, and isoleucine metabolism: 20, 8
- Nucleotide Metabolism: 19, 12
- Carbohydrates and related molecules: 18, 10
- Amino acids and related molecules: 18, 14
- Murein Recycling: 17, 13
- Histidine metabolism: 16, 12
- Starch and sucrose metabolism: 15, 11
- Butanoate metabolism: 15, 11
- Folate Metabolism: 15, 13
- Transport, solvent extrusion: 15, 2
- Threonine and Lysine Metabolism: 15, 17
- Pyruvate metabolism: 14, 18
- Cofactor and Prosthetic Group Metabolism: 14, 12
- Cysteine Metabolism: 13, 13
- Pentose phosphate pathway: 13, 16
- Fatty Acid Metabolism: 12, 3
- Glycine and Serine Metabolism: 12, 14
- Murein Biosynthesis: 12, 6
- Citric Acid Cycle: 11, 8
- Nitrogen metabolism: 11, 9
- Membrane Lipid Metabolism: 10, 7
- Purine metabolism: 10, 8
- Alanine and Aspartate Metabolism: 10, 14
- ATP-driven transport: 10, 14
- Alternate Carbon and Nitrogen source, Amines and Polyamines Metabolism: 10, 3
- Xenobiotic tolerance: 10, 3
- Fructose and mannose metabolism: 9, 7
- Vitamins and Cofactor Biosynthesis: 9, 4
- Transport, ABC system: 8, 17
- Transport of unknown mechanism: 8, 0
- Polyprenyl Metabolism: 8, 3
- Glutamate metabolism: 8, 16
- Metabolite Repair: 8, 1
- Nucleotides and nucleic acids: 8, 3
- Alternate Carbon, Levulinate Metabolism: 7, 1
- Carbohydrate Metabolism: 7, 6
- Aromatic Compound degradation: 7, 3
- Secondary transporters: 6, 4
- Galactose metabolism: 6, 7
- Valine, leucine and isoleucine degradation: 6, 3
- Iron uptake and metabolism: 6, 4
- Lysine metabolism: 5, 0
- Aromatic Compounds Degradation, B Ketoadipate pathway: 5, 0
- Energy Production and Conversion: 5, 3
- Methylglyoxal Metabolism: 5, 9
- Nucleotides: 5, 2
- Pyrimidine catabolism: 5, 4
- PEP-dependent transporter: 5, 10
- Glyoxylate and dicarboxylate metabolism: 5, 5
- Terpenoid backbone biosynthesis: 5, 2
- Anaplerotic Reactions: 5, 6
- Central Metabolism: 4, 5
- Selenoamino acid metabolism: 4, 3
- Lysine biosynthesis: 4, 5
- Redox Metabolism: 4, 5
- Glycine, serine and threonine metabolism: 4, 3
- Pyrimidine metabolism: 4, 3
- Folate biosynthesis: 4, 2
- Fatty acid synthesis: 4, 6
- Oxidoreduction of electron transfer metabolites: 4, 3
- Purine metabolism (De novo): 3, 3
- Vitamin B12 and protoheme metabolism: 3, 1
- Sulfur metabolism: 3, 1
- Phenylalanine, tyrosine and tryptophan biosynthesis: 3, 2
- Nicotinate and nicotinamide metabolism: 3, 2
- Cell Envelope Biosynthesis, Cellulose Metabolism: 3, 0
- Energy Metabolism: 3, 7
- TCA cycle: 3, 3
- Glyoxylate Metabolism: 3, 2
- Lipid Metabolism: 3, 3
- Channel-type facilitator: 3, 3
- Cell Wall/Membrane/Envelope Metabolism: 3, 3
- Benzoate degradation: 2, 1
- Phosphonate and phosphinate metabolism: 2, 1
- Thiamine metabolism: 2, 1
- Arabinogalactan biosynthesis: 2, 1
- Glycerolipid metabolism: 2, 5
- Tryptophan metabolism: 2, 4
- Other Amino Acid Metabolism: 2, 3
- beta-Alanine metabolism: 2, 1
- Membrane bioenergetics: 2, 1
- One carbon pool by folate: 2, 1
- Phosphate and sulfur: 2, 0
- Lipids: 2, 5
- Stickland Reaction: 2, 1
- Mannitol Metabolism: 2, 1
- NAD Metabolism: 2, 1
- Biomass and maintenance functions: 2, 2
- Phosphonate and phosphate metabolism: 2, 1
- Inorganic polyphosphates metabolism: 2, 1
- Aminosugar metabolism: 2, 3
- 1 2 Propanediol Catabolism: 1, 0
- Alternate Carbon: 1, 1
- Pantothenate and CoA biosynthesis: 1, 0
- Aromatic Acid Breakdown: 1, 1
- Cofactor and Prosthetic Group Biosynthesis, Thiamine Metabolism: 1, 0
- Aminosugars metabolism: 1, 1
- Amino acid metabolism: Valine, Leucine and Isoleucine biosynthesis: 1, 1
- Riboflavin metabolism: 1, 3
- Alternate Carbon, Butanediol Metabolism: 1, 2
- Vitamins & Cofactor Biosynthesis: 1, 0
- aminophosphonate metabolism: 1, 0
- Coenzymes and prosthetic groups: 1, 1
- Amino acid metabolism: Cysteine and Methionine metabolism: 1, 1
- IMP Biosynthesis: 1, 1
- Lysine degradation: 1, 0
- Ubiquinone Biosynthesis: 1, 0
- Cofactor and Prosthetic Group Biosynthesis, Pantothenate and CoA Biosynthesis: 1, 1
- Pentose and glucuronate interconversions: 1, 2
- Other function: 1, 1
- Carbon metabolism: 1, 1
- Alternate Carbon and Nitrogen source, D Amino acids Metabolism: 1, 0
- Methane metabolism: 1, 3
- Cholesterol metabolism: 1, 2
- Alternate Carbon and Nitrogen source, Dipeptide Metabolism: 1, 0
- Teichoic acid biosynthesis: 1, 1
- Sulfite metabolism: 1, 0
- Citrate cycle (TCA cycle): 1, 1
- Fatty acid elongation: 1, 5
- L-alpha-aminoadipic acid (L-AAA) biosynthesis: 1, 0
- Propanoate metabolism: 1, 0
- Cofactor biosynthesis: Folate biosynthesis: 1, 1
- Nitrite metabolism: 1, 1
- Respiratory chain: 1, 4
- Other: 1, 0
- Ubiquinone and other terpenoid-quinone biosynthesis: 1, 0
- Photorespiration/Glyoxylate Degredation: 1, 0
- Gluconeogenesis: 1, 0
- Phenylalanine metabolism: 1, 0
- Pyruvate metabolism/TCA Reactions: 1, 1
- CoA Biosynthesis: 1, 1
- Translation: 1, 1
- Raffinose Metabolism: 1, 2
- Alternate Carbon source: 1, 1
- Amino sugar and nucleotide sugar metabolism: 1, 1
- Peptidoglycan Metabolism: 1, 1

Biomass reaction Biomass reaction: 0.000223 10-Formyltetrahydrofolate + 0.513689 L-Alanine + 0.000223 S-Adenosyl-L-methionine + 0.295792 L-Arginine + 0.241055 L-Asparagine + 0.241055 L-Aspartate + 54.1248 ATP + 0.005205 Calcium + 0.005205 Chloride + 0.000576 Coenzyme A + 0.0001 Co2+ + 0.133508 CTP + 0.000709 Copper + 0.09158 L-Cysteine + 0.026166 DATP + 0.027017 DCTP + 0.027017 DGTP + 0.026166 DTTP + 0.000223 Flavin adenine dinucleotide oxidized + 0.006715 Fe2+ + 0.007808 Iron (Fe3+) + 0.26316 L-Glutamine + 0.26316 L-Glutamate + 0.612638 Glycine + 0.215096 GTP + 48.6015 H2O + 0.094738 L-Histidine + 0.290529 L-Isoleucine + 0.195193 Potassium + 0.450531 L-Leucine + 0.343161 L-Lysine + 0.153686 L-Methionine + 0.008675 Magnesium + 0.000223 5,10-Methylenetetrahydrofolate + 0.000691 Manganese + 0.0001 Menaquinol 8 + 0.001831 Nicotinamide adenine dinucleotide + 0.000447 Nicotinamide adenine dinucleotide phosphate + 0.185265 L-Phenylalanine + 0.221055 L-Proline + 0.000223 Pyridoxal 5'-phosphate + 0.000223 Riboflavin C17H20N4O6 + 0.215792 L-Serine + 0.004338 Sulfate + 0.000223 5,6,7,8-Tetrahydrofolate + 0.000223 Thiamine diphosphate + 0.253687 L-Threonine + 0.056843 L-Tryptophan + 0.137896 L-Tyrosine + 0.1 Undecaprenyl-diphospho-N-acetylmuramoyl-(N-acetylglucosamine)-L-ala-D-glu-meso-2,6-diaminopimeloyl-D-ala-D-ala + 0.144104 UTP + 0.423162 L-Valine + 0.000341 Zinc => 53.95 ADP + 53.95 H+ + 53.9457 Phosphate + 0.773903 Diphosphate